bin_066 (David-Lee86/min-com-choc): guanosine nucleotides degradation III
Organism: an organism or community that the file does not name
4 reactions and 3 genes.

- GMP + H2O → guanosine + phosphate in the cytosol. Guanosine 5'-monophosphate phosphohydrolase, encoded by bin_066_contig31_81521_82204_+.
- guanosine + phosphate ⇌ guanine + α-D-ribose-1-phosphate in the cytosol. guanosine:orthophosphate ribosyltransferase, encoded by bin_066_contig20_554358_555065_+.
- H+ + H2O + guanine → ammonium + xanthine in the cytosol. Guanine aminohydrolase, encoded by bin_066_contig6_20313_21650_+.
- xanthine + NAD+ + H2O ⇌ urate + NADH + H+ in the cytosol. xanthine:NAD+ oxidoreductase, no gene assigned.

Genes: bin_066_contig31_81521_82204_+, bin_066_contig6_20313_21650_+, bin_066_contig20_554358_555065_+